Polycyclic aromatic hydrocarbon degradation in Amycolatopsis mediterranei S699
Subsystem of Path2Models BMID000000142473, a genome-scale metabolic model of Amycolatopsis mediterranei S699. It holds 3 reactions and 3 genes.
The model assigns no subsystems; reactions are grouped by the KEGG pathway of their KEGG reaction, so a group may be only a fragment of its pathway. Arrows are two-way because the pipeline did not curate directions.

1. Protocatechuate:oxygen 3,4-oxidoreductase (decyclizing), EC 1.13.11.3
   2 H(+) + 3-carboxy-cis,cis-muconate(3-) <-> 3,4-dihydroxybenzoate + dioxygen  (intracellular)
   Genes: AMES_1846 or AMES_1847

2. 4,5-Dihydroxyphthalate carboxy-lyase (3,4-dihydroxybenzoate-forming), EC 4.1.1.55
   H(+) + 4,5-dihydroxyphthalate(2-) <-> CO(2) + 3,4-dihydroxybenzoate  (intracellular)
   Genes: AMES_6224

3. 4-Hydroxyphthalate carboxy-lyase, EC 4.1.1.55
   H(+) + 4-Hydroxyphthalate <-> CO(2) + 3-hydroxybenzoate  (intracellular)
   Genes: AMES_6224

Genes: AMES_1846, AMES_1847, AMES_6224